Tryptophan metabolism in Roseiflexus castenholzii DSM 13941
Subsystem of KBase model GCF_000017805.1, a genome-scale metabolic model of Roseiflexus castenholzii DSM 13941. It holds 4 reactions and 5 genes.
The model file names no subsystems; reactions are grouped by the subsystem or pathway that their identifiers have in BiGG, VMH, KEGG or MetaCyc, so a group may be only a fragment of its pathway.

- O2 + L-Tryptophan -> H2O + CO2 + Indole-3-acetamide in the cytosol. L-Tryptophan:oxygen 2-oxidoreductase(decarboxylating) (EC 1.13.12.3), encoded by RCAS_RS09560.
- H2O + Indole-3-acetamide -> NH3 + Indoleacetate in the cytosol. Indole-3-acetamide amidohydrolase (EC 3.5.1.4), encoded by RCAS_RS09350 and RCAS_RS18125.
- H2O + 3-Hydroxy-L-kynurenine -> L-Alanine + H+ + 3-Hydroxyanthranilate in the cytosol. 3-Hydroxy-L-kynurenine hydrolase (EC 3.7.1.3), encoded by RCAS_RS04205.
- H2O + L-Tryptophan -> NH3 + Pyruvate + indol in the cytosol. L-tryptophan indole-lyase (deaminating; pyruvate-forming) (EC 4.1.99.1), encoded by RCAS_RS04440.

Genes: RCAS_RS09560, RCAS_RS04205, RCAS_RS04440, RCAS_RS09350, RCAS_RS18125